4_Group3_ENRICHMENT (AuReMe/MeneVal): pyridine nucleotide cycling (plants)
Organism: an organism or community that the file does not name
3 reactions and 9 genes.
The model file names no subsystems; reactions are grouped by the subsystem or pathway that their identifiers have in BiGG, VMH, KEGG or MetaCyc, so a group may be only a fragment of its pathway.

- H2O + NAD+ -> β-nicotinamide D-ribonucleotide + AMP + 2 H+ in the cytosol. NADH pyrophosphatase, encoded by c4953.
- H2O + β-nicotinamide D-ribonucleotide -> phosphate + 1-(β-D ribofuranosyl)nicotinamide in the cytosol. Nicotinamide ribonucleotide phosphohydrolase, encoded by (c2832) or (c5454) or (c4898) or (c4895) or (c0600) or (c4896 and c4895 and c4898) or (c3311).
- H2O + 1-(β-D ribofuranosyl)nicotinamide -> nicotinamide + D-ribofuranose + H+ in the cytosol. N-Ribosylnicotinamide ribohydrolase, encoded by c0735.